Tryptophan metabolism in Cutibacterium acnes HL110PA3
Subsystem of AGORA2 Cutibacterium acnes HL110PA3, a genome-scale metabolic model of Cutibacterium acnes HL110PA3, version 2.01. It holds 10 reactions and 13 genes.

1. 2-Aminomuconate Reductase, EC 1.5.1.-
   2-aminomuconate(2-) + H2O + H+ + NADPH -> 2-oxoadipate(2-) + NADP+ + Ammonium  (cytosol)
   Genes: WP_002533428.1

2. 5-(2-Formylethyl)-4,6-dihydroxypicolinate: NADP+ Oxidoreductase
   5-(beta-Formylethyl)-4,6-dihydroxypicolinate + H2O + NADP+ <-> 5-(beta-Carboxyethyl)-4,6-dihydroxypicolinate + 2 H+ + NADPH  (cytosol)
   Genes: HMPREF9577_RS07770 or WP_002533260.1

3. 5-(2-Formylethyl)-4,6-dihydroxypicolinate: NAD+ Oxidoreductase
   5-(beta-Formylethyl)-4,6-dihydroxypicolinate + H2O + NAD+ <-> 5-(beta-Carboxyethyl)-4,6-dihydroxypicolinate + 2 H+ + NADH  (cytosol)
   Genes: HMPREF9577_RS07770 or WP_002533260.1

4. Catalase, EC 1.11.1.6
   2 3-hydroxyanthranilate + 4 O2 -> Cinnavalininate + 2 Hydrogen peroxide + 4 H+ + 2 superoxide  (cytosol)
   Genes: WP_002512810.1 or HMPREF9577_RS08805

5. phosphoribosylanthranilate isomerase, EC 5.3.1.24
   N-(5-Phospho-D-ribosyl)anthranilate <-> 1-(2-Carboxyphenylamino)-1-deoxy-D-ribulose 5-phosphate  (cytosol)
   Genes: 765079.3.1734_7.peg

6. indole-3-glycerol-phosphate synthase, EC 4.1.1.48
   1-(2-Carboxyphenylamino)-1-deoxy-D-ribulose 5-phosphate + H+ -> C-(3-Indolyl)-glycerol 3-phosphate + CO2 + H2O  (cytosol)
   Genes: 765079.3.1760_9.peg

7. tryptophan synthase (indoleglycerol phosphate), EC 4.2.1.20
   C-(3-Indolyl)-glycerol 3-phosphate + L-serine -> Glyceraldehyde 3-phosphate + H2O + L-tryptophan  (cytosol)
   Genes: 765079.3.1758_10.peg or 765079.3.1759_11.peg

8. (1S,2R)-1-C-(indol-3-yl)glycerol 3-phosphate, EC 4.2.1.20
   C-(3-Indolyl)-glycerol 3-phosphate <-> Glyceraldehyde 3-phosphate + Indole  (cytosol)
   Genes: (HMPREF9577_RS02940 and HMPREF9577_RS02945) or HMPREF9577_RS07845

9. tryptophan synthase (indole), EC 4.2.1.122, 4.2.1.20
   Indole + L-serine -> H2O + L-tryptophan  (cytosol)
   Genes: (HMPREF9577_RS02940 and HMPREF9577_RS02945) or HMPREF9577_RS07845

10. Tryptophanase (L-tryptophan) irreversible
   H2O + L-tryptophan -> Indole + Ammonium + Pyruvate  (cytosol)
   Genes: HMPREF9577_RS02630